Galactose metabolism in Marinobacter aquaeolei (strain ATCC 700491 / DSM 11845 / VT8)
Subsystem of Path2Models BMID000000141538, a genome-scale metabolic model of Marinobacter aquaeolei (strain ATCC 700491 / DSM 11845 / VT8). It holds 11 reactions and 9 genes.
The model assigns no subsystems; reactions are grouped by the KEGG pathway of their KEGG reaction, so a group may be only a fragment of its pathway. Arrows are two-way because the pipeline did not curate directions.

- alpha-D-glucose 6-phosphate(2-) ⇌ alpha-D-glucose 1-phosphate(2-) in the intracellular. alpha-D-Glucose 1-phosphate 1,6-phosphomutase (EC 5.4.2.10, 5.4.2.2, 5.4.2.5, 5.4.2.6, 5.4.2.8), encoded by Maqu_3561 or MetaCyc_GHYZ_3623_MONOMER.
- H(+) + diphosphate(3-) + UDP-D-glucose(2-) ⇌ H(+) + UTP (3-) + alpha-D-glucose 1-phosphate(2-) in the intracellular. UTP:alpha-D-glucose-1-phosphate uridylyltransferase (EC 2.7.7.9), encoded by Maqu_1672 or MetaCyc_GHYZ_1705_MONOMER.
- alpha-D-galactose 1-phosphate(2-) + UDP-D-glucose(2-) ⇌ alpha-D-glucose 1-phosphate(2-) + UDP-alpha-D-galactose in the intracellular. UDP-glucose:alpha-D-galactose-1-phosphate uridylyltransferase (EC 2.7.7.12), no gene assigned.
- UDP-D-glucose(2-) ⇌ UDP-alpha-D-galactose in the intracellular. UDP-glucose 4-epimerase (EC 5.1.3.2), encoded by Maqu_1617 or Maqu_1711 or MetaCyc_GHYZ_1747_MONOMER.
- UDP-alpha-D-galactose ⇌ UDP-alpha-D-galactofuranose in the intracellular. UDP-D-galactopyranose furanomutase (EC 5.4.99.9), no gene assigned.
- 2 H(+) + D-tagatose 1,6-bisphosphate + UDP ⇌ UTP (3-) + D-tagatofuranose 6-phosphate(2-) in the intracellular. UTP:D-Tagatose 6-phosphate 1-phosphotransferase (EC 2.7.1.11), encoded by Maqu_2402.
- H(+) + D-tagatose 1,6-bisphosphate + ADP ⇌ ATP + D-tagatofuranose 6-phosphate(2-) in the intracellular. ATP:D-tagatose-6-phosphate 1-phosphotransferase (EC 2.7.1.11, 2.7.1.144, 2.7.1.145, 2.7.1.56), encoded by Maqu_2402.
- 2 H(+) + D-tagatose 1,6-bisphosphate + CDP ⇌ CTP(3-) + D-tagatofuranose 6-phosphate(2-) in the intracellular. CTP:D-Tagatose 6-phosphate 1-phosphotransferase (EC 2.7.1.11), encoded by Maqu_2402.
- 2 H(+) + D-tagatose 1,6-bisphosphate + IDP ⇌ ITP(3-) + D-tagatofuranose 6-phosphate(2-) in the intracellular. ITP:D-Tagatose 6-phosphate 1-phosphotransferase (EC 2.7.1.11), encoded by Maqu_2402.
- H(+) + alpha-D-glucose 6-phosphate(2-) + ADP ⇌ ATP + alpha-D-glucose in the intracellular. ATP:alpha-D-glucose 6-phosphotransferase (EC 2.7.1.1, 2.7.1.2), encoded by Maqu_1829.
- H2O + alpha-D-glucose 6-phosphate(2-) ⇌ phosphate + alpha-D-glucose in the intracellular. alpha-D-Glucose 6-phosphate phosphohydrolase (EC 3.1.3.9), encoded by Maqu_1829.